Pyruvate metabolism in Homo sapiens
Subsystem of model_modified (SysBioChalmers/EnzymeConstrained_humanModels), a genome-scale metabolic model of Homo sapiens. It holds 26 reactions and 31 genes.

1. HMR_1568, EC 1.2.1.4, 1.2.1.5
   acetaldehyde + H2O + NAD+ → acetate + 2 H+ + NADH  (cytosol)
   Genes: ALDH3B1 or ALDH3A1 or ALDH1A3
   Evidence: PMID 11790142, 2060039, 2549038, 4387261, 8155713, 8328987

2. HMR_4087, EC 1.1.1.38, 1.1.1.39
   malate + NAD+ → CO2 + NADH + pyruvate  (mitochondria)
   Genes: ME2 or ME3
   Evidence: PMID 15989682, 16171388, 4407365, 4778267, 7757881, 8106447

3. HMR_4143, EC 6.4.1.1
   ATP + HCO3- + pyruvate → ADP + H+ + OAA + Pi  (mitochondria)
   Genes: PC
   Evidence: PMID 12437512, 7918683

4. HMR_4103, EC 4.1.1.32
   GTP + OAA → CO2 + GDP + PEP  (mitochondria)
   Genes: PCK2
   Evidence: PMID 11851336, 14505680, 728402, 8325643, 8645161

5. HMR_4280, EC 1.1.1.27
   H+ + NADH + pyruvate ⇌ L-lactate + NAD+  (mitochondria)
   Genes: LDHB or LDHA or UEVLD
   Evidence: PMID 12042361, 17045662, 7449128, 9927705, 18253497

6. HMR_4089, EC 1.1.1.38, 1.1.1.40
   malate + NADP+ → CO2 + NADPH + pyruvate  (cytosol)
   Genes: RWDD2A or ME1
   Evidence: PMID 15989682, 16171388, 1935931, 4407365, 4778267, 7757881, 8106447

7. HMR_4091, EC 1.1.1.38, 1.1.1.40
   malate + NADP+ → CO2 + NADPH + pyruvate  (mitochondria)
   Genes: ME2 or ME3
   Evidence: PMID 15989682, 16171388, 1935931, 4407365, 4778267, 7757881, 8106447

8. HMR_4193, EC 2.7.1.40
   CDP + H+ + PEP → CTP + pyruvate  (cytosol)
   Genes: PKM
   Evidence: PMID 1009117, 7154942

9. HMR_8506, EC 1.2.1.3
   H2O + lactaldehyde + NAD+ → 2 H+ + L-lactate + NADH  (mitochondria)
   Genes: ALDH3A2 or ALDH2 or ALDH1B1 or ALDH9A1 or ALDH7A1

10. HMR_8511, EC 3.1.2.6
   (R)-S-lactoylglutathione + H2O → D-lactate + GSH + H+  (mitochondria)
   Genes: HAGH or HAGHL

11. HMR_8516
   DHAP → methylglyoxal + Pi  (cytosol)
   Genes: AUH

12. HMR_3853, EC 4.4.1.5
   GSH + methylglyoxal → (R)-S-lactoylglutathione  (cytosol)
   Genes: GLO1 or GLOD4

13. HMR_3857, EC 3.1.2.6
   (R)-S-lactoylglutathione + H2O → D-lactate + GSH + H+  (cytosol)
   Genes: HAGH or HAGHL

14. (R)-Lactate:Ferricytochrome-C 2-Oxidoreductase, EC 1.1.2.4
   D-lactate [cytosol] + 2 ferricytochrome C [mitochondria] → 2 ferrocytochrome C [mitochondria] + 2 H+ [cytosol] + pyruvate [cytosol]
   Genes: CYB5D1

15. HMR_8502, EC 1.1.1.1
   (R)-S-lactoylglutathione + H+ + NADH ⇌ D-lactaldehyde + GSH + NAD+  (cytosol)
   Genes: ADH5

16. HMR_8504, EC 1.2.1.3
   D-lactaldehyde + H2O + NAD+ → D-lactate + 2 H+ + NADH  (cytosol)
   Genes: ALDH3A2 or ALDH2 or ALDH1B1 or ALDH9A1 or ALDH7A1

17. HMR_8509, EC 1.1.1.21, 1.1.1.2
   D-lactaldehyde + H+ + NADPH → NADP+ + propane-1,2-diol  (cytosol)
   Genes: AKR7A2 or AKR1B1 or AKR1A1

18. HMR_8507
   NAD+ + propane-1,2-diol → D-lactaldehyde + H+ + NADH  (cytosol)
   Genes: PTGR3 or ADH5

19. HMR_8508
   NAD+ + propane-1,2-diol → H+ + lactaldehyde + NADH  (cytosol)
   Genes: PTGR3 or ADH5

20. Propane-1, 2-Diol:NAD+ 1-Oxidoreductase, EC 1.1.1.21
   H+ + lactaldehyde + NADPH → NADP+ + propane-1,2-diol  (cytosol)
   Genes: AKR1B1 or AKR1B10

21. HMR_8503, EC 1.2.1.4, 1.2.1.5
   H2O + lactaldehyde + NAD+ → 2 H+ + L-lactate + NADH  (cytosol)
   Genes: ALDH3B1 or ALDH3A2 or ALDH3A1 or ALDH9A1 or ALDH7A1 or ALDH1A3

22. HMR_8514, EC 1.1.2.4
   2 ferricytochrome C [mitochondria] + L-lactate [cytosol] → 2 ferrocytochrome C [mitochondria] + 2 H+ [cytosol] + pyruvate [cytosol]
   Genes: CYB5D1

23. HMR_3854, EC 1.1.1.21
   H+ + methylglyoxal + NADH → lactaldehyde + NAD+  (cytosol)
   Genes: AKR1B1 or AKR1B10

24. HMR_8497, EC 1.1.1.21, 1.1.1.2
   H+ + methylglyoxal + NADPH → hydroxyacetone + NADP+  (cytosol)
   Genes: AKR7A2 or AKR1B1 or AKR1A1

25. HMR_8500, EC 1.1.1.21, 1.1.1.2
   H+ + hydroxyacetone + NADPH → NADP+ + propane-1,2-diol  (cytosol)
   Genes: AKR7A2 or AKR1B1 or AKR1A1

26. HMR_8501, EC 1.1.1.79, 1.1.1.81
   H+ + methylglyoxal + NADPH → D-lactaldehyde + NADP+  (cytosol)
   Genes: GRHPR

Genes: ALDH3B1, ALDH3A1, ALDH1A3, GLO1, GLOD4, AKR1B1, AKR1B10, HAGH, HAGHL, CYB5D1, ME2, ME3, RWDD2A, ME1, PCK2, PC, PKM, AKR7A2, AKR1A1, GRHPR, ADH5, ALDH3A2, ALDH9A1, ALDH7A1, ALDH2, ALDH1B1, PTGR3, AUH, LDHB, LDHA, UEVLD